# Cardiolipin Biosynthesis CL(18:2(9Z,12Z)/18:0/22:5(7Z,10Z,13Z,16Z,19Z)/18:4(6Z,9Z,12Z,15Z)) (SMP0217358)

Organism: Homo sapiens
Category: Metabolite Pathway / Metabolic

## Description
Cardiolipin (CL) is an important component of the inner mitochondrial membrane where it constitutes about 20% of the total lipid composition. It is essential for the optimal function of numerous enzymes that are involved in mitochondrial energy metabolism (Wikipedia). Cardiolipin biosynthesis occurs mainly in the mitochondria, but there also exists an alternative synthesis route for CDP-diacylglycerol that takes place in the endoplasmic reticulum. This second route may supplement this pathway. All membrane-localized enzymes are coloured dark green in the image. First, dihydroxyacetone phosphate (or glycerone phosphate) from glycolysis is used by the cytosolic enzyme glycerol-3-phosphate dehydrogenase [NAD(+)] to synthesize sn-glycerol 3-phosphate. Second, the mitochondrial outer membrane enzyme glycerol-3-phosphate acyltransferase esterifies an acyl-group to the sn-1 position of sn-glycerol 3-phosphate to form 1-acyl-sn-glycerol 3-phosphate (lysophosphatidic acid or LPA). Third, the enzyme 1-acyl-sn-glycerol-3-phosphate acyltransferase converts LPA into phosphatidic acid (PA or 1,2-diacyl-sn-glycerol 3-phosphate) by esterifying an acyl-group to the sn-2 position of the glycerol backbone. PA is then transferred to the inner mitochondrial membrane to continue cardiolipin synthesis. Fourth, magnesium-dependent phosphatidate cytidylyltransferase catalyzes the conversion of PA into CDP-diacylglycerol. Fifth, CDP-diacylglycerol--glycerol-3-phosphate 3-phosphatidyltransferase synthesizes phosphatidylglycerophosphate (PGP). Sixth, phosphatidylglycerophosphatase and protein-tyrosine phosphatase dephosphorylates PGP to form phosphatidylglycerol (PG). Last, cardiolipin synthase catalyzes the synthesis of cardiolipin by transferring a phosphatidyl group from a second CDP-diacylglycerol to PG. It requires a divalent metal cation cofactor.

## References
PMID 16678169, PMID 21173190, PMID 22409430, PMID 18238778, PMID 16460752, PMID 24549054, PMID 7772607, PMID 14702039, PMID 17974005